One subsystem of TBepi3256Balanced (celawson87/reverseEcology), a genome-scale metabolic model of an organism or community that the file does not name: 10 reactions and 1 gene.

reaction | equation | compartment | EC | gene rule | PMID
FACOAL150(ISO) | ATP + CoA + H+ + fa3 -> AMP + PPi + fa3coa | cytoplasm | 6.2.1.3 | kb|g.236059.CDS.1304 | -
FACOAL160(ISO) | ATP + CoA + H+ + fa6 -> AMP + PPi + fa6coa | cytoplasm | 6.2.1.3 | kb|g.236059.CDS.1304 | -
FACOAL170(ISO) | ATP + CoA + H+ + fa11 -> AMP + PPi + fa11coa | cytoplasm | 6.2.1.3 | kb|g.236059.CDS.1304 | -
fatty-acid--CoA ligase (octadecanoate) | ATP + CoA + H+ + ocdca -> AMP + PPi + strcoa | cytoplasm | 6.2.1.3 | kb|g.236059.CDS.1304 | -
FACOAL140(ISO) | ATP + CoA + H+ + fa1 -> AMP + PPi + fa1coa | cytoplasm | 6.2.1.3 | kb|g.236059.CDS.1304 | -
FACOAL150(anteiso) | ATP + CoA + H+ + fa4 -> AMP + PPi + fa4coa | cytoplasm | 6.2.1.3 | kb|g.236059.CDS.1304 | -
FACOAL170(anteiso) | ATP + CoA + H+ + fa12 -> fa12coa + AMP + PPi | cytoplasm | 6.2.1.3 | kb|g.236059.CDS.1304 | -
fatty-acid--CoA ligase (tetradecanoate) | ATP + CoA + H+ + Myristic acid -> AMP + PPi + Myristoyl-CoA | cytoplasm | 6.2.1.3 | kb|g.236059.CDS.1304 | -
fatty-acid--CoA ligase (octadecenoate) | ATP + CoA + H+ + octadecenoate -> AMP + PPi + Octadecenoyl-CoA | cytoplasm | 6.2.1.3 | kb|g.236059.CDS.1304 | -
fatty-acid--CoA ligase (hexadecenoate), peroxisomal | ATP + CoA + H+ + hexadecenoate -> AMP + PPi + Hexadecenoyl-CoA | cytoplasm | 6.2.1.3 | kb|g.236059.CDS.1304 | -

Subsystem: Fatty acid degradation regulons|Unsaturated Fatty Acid Metabolism|Carbonate Biomineralization|n-Phenylalkanoic acid degradation|Biotin biosynthesis